One subsystem of SRR9222089.asm1 (Gibbons-Lab/2021_microbiome_course_data), a genome-scale metabolic model of an organism or community that the file does not name: 8 reactions and 10 genes.
The model file names no subsystems; reactions are grouped by the subsystem or pathway that their identifiers have in BiGG, VMH, KEGG or MetaCyc, so a group may be only a fragment of its pathway.

1. A6PAG
   ATP + D-Galactose → ADP + D-Galactose 6-phosphate + H+  (cytosol)
   Genes: k141_550_20

2. A6PAG2
   ATP + Beta D-Galactose → ADP + D-Galactose 6-phosphate + H+  (cytosol)
   Genes: k141_550_20

3. CD6P
   CTP + D-Fructose 6-phosphate → CDP + D-Fructose 1,6-bisphosphate + H+  (cytosol)
   Genes: k141_567_188

4. D Fructose 1 phosphate D glyceraldehyde 3 phosphate lyase, EC 4.1.2.13
   D-Fructose 1-phosphate ⇌ Dihydroxyacetone phosphate + D-Glyceraldehyde  (cytosol)
   Genes: k141_543_59

5. ID6P
   D-Fructose 6-phosphate + ITP → D-Fructose 1,6-bisphosphate + H+ + IDP  (cytosol)
   Genes: k141_567_188

6. Mannose 1 phosphate guanylyltransferase, EC 2.7.7.13
   GTP + H+ + D-Mannose 1-phosphate → GDP-D-mannose + Diphosphate  (cytosol)
   Genes: k141_231_41 or k141_231_49 or k141_261_34 or k141_349_144 or k141_433_211

7. D sorbitol dehydrogenase  D fructose producing, EC 1.1.1.14, 1.1.1.15
   NAD+ + D-Sorbitol → D-Fructose + H+ + NADH  (cytosol)
   Genes: k141_280_128 or k141_350_147

8. UTP:D-fructose-6-phosphate 1-phosphotransferase EC:2.7.1.11
   D-Fructose 6-phosphate + UTP → D-Fructose 1,6-bisphosphate + H+ + UDP  (cytosol)
   Genes: k141_567_188

Genes: k141_550_20, k141_567_188, k141_543_59, k141_231_41, k141_231_49, k141_261_34, k141_349_144, k141_433_211, k141_280_128, k141_350_147

Subsystem: Fructose and mannose metabolism